Lipoic acid metabolism in Homo sapiens
Subsystem of workspace (SysBioChalmers/LiverCellMetabolismSimulation), a genome-scale metabolic model of Homo sapiens. It holds 8 reactions and 4 genes.

1. Dihydrolipoyl Dehydrogenase (HMR_6397), EC 1.8.1.4
   2 H+ + lipoic acid + NADH ⇌ dihydrolipoamide + NAD+  (cytosol)
   Genes: DLD

2. HMR_6398, EC 2.7.7.63
   ATP + lipoic acid → lipoyl-AMP + PPi  (cytosol)
   Genes: LIPT1

3. HMR_6399, EC 2.7.7.63
   apoA1 + lipoyl-AMP → [protein]-N6-(lipoyl)lysine + AMP  (cytosol)
   Genes: LIPT1

4. HMR_6404, EC 1.8.1.4
   [protein]-N6-(lipoyl)lysine + H+ + NADH ⇌ [protein]-N6-(dihydrolipoyl)lysine + NAD+  (cytosol)
   Genes: DLD

5. HMR_6400, EC 2.8.1.8, 2.3.1.181
   2 H+ + octanoyl-[ACP] + 2 PAPS + 2 SAM → 2 5-deoxyadenosine + lipoyl-[ACP] + 2 methionine + 2 PAP  (cytosol)
   Genes: LIAS or LIPT2

6. HMR_6401, EC 2.3.1.181
   apoA1 + lipoyl-[ACP] → [ACP] + [protein]-N6-(lipoyl)lysine  (cytosol)
   Genes: LIPT2

7. HMR_6402, EC 2.3.1.181
   apoA1 + octanoyl-[ACP] → [ACP] + [protein]-N6-(octanoyl)lysine  (cytosol)
   Genes: LIPT2

8. HMR_6403, EC 2.8.1.8
   [protein]-N6-(octanoyl)lysine + 2 H+ + 2 PAPS + 2 SAM → [protein]-N6-(lipoyl)lysine + 2 5-deoxyadenosine + 2 methionine + 2 PAP  (cytosol)
   Genes: LIAS

Genes: DLD, LIPT1, LIAS, LIPT2